A KEGG organism pathway
Organism: Hymenobacter tibetensis (Prokaryotes > Bacteria > Bacteroidota > Hymenobacter) (part 1 of 3)
Projected from a reference pathway through KEGG orthologs, so not all of it need apply to this organism.

Reaction sequence 1
(1) Pyruvate <=> (S)-2-Acetolactate. (S)-2-Acetolactate + CO2 <=> 2 Pyruvate (R00226, EC 2.2.1.6). Catalysed by acetolactate synthase I/II/III large subunit: ilvB (MTX78_05660); acetolactate synthase I/III small subunit: ilvN (MTX78_05665).
(2) (S)-2-Acetolactate <=> 3-Hydroxy-3-methyl-2-oxobutanoic acid (R05071, EC 1.1.1.86). Catalysed by ketol-acid reductoisomerase: ilvC (MTX78_05670).
(3) 3-Hydroxy-3-methyl-2-oxobutanoic acid <=> (R)-2,3-Dihydroxy-3-methylbutanoate. (R)-2,3-Dihydroxy-3-methylbutanoate + NADP+ <=> 3-Hydroxy-3-methyl-2-oxobutanoic acid + NADPH + H+ (R04440, EC 1.1.1.86). Catalysed by ketol-acid reductoisomerase: ilvC.
  Alternative to steps 2-3: (S)-2-Acetolactate => (R)-2,3-Dihydroxy-3-methylbutanoate. (R)-2,3-Dihydroxy-3-methylbutanoate + NADP+ <=> (S)-2-Acetolactate + NADPH + H+ (R04439, EC 1.1.1.86). Catalysed by ketol-acid reductoisomerase: ilvC.
(4) (R)-2,3-Dihydroxy-3-methylbutanoate <=> 3-Methyl-2-oxobutanoic acid. (R)-2,3-Dihydroxy-3-methylbutanoate <=> 3-Methyl-2-oxobutanoic acid + H2O (R04441, EC 4.2.1.9). Catalysed by dihydroxy-acid dehydratase: ilvD (MTX78_05655).
(5) 3-Methyl-2-oxobutanoic acid <=> L-Valine. L-Valine + 2-Oxoglutarate <=> 3-Methyl-2-oxobutanoic acid + L-Glutamate (R01214, EC 2.6.1.42). Catalysed by branched-chain amino acid aminotransferase: MTX78_05650, MTX78_11705, MTX78_17440.
(6) New starting compound: 2-Oxobutanoate <=> (S)-2-Aceto-2-hydroxybutanoate. Pyruvate + 2-Oxobutanoate <=> (S)-2-Aceto-2-hydroxybutanoate + CO2 (R08648, EC 2.2.1.6). Catalysed by acetolactate synthase I/II/III large subunit: ilvB; acetolactate synthase I/III small subunit: ilvN.
(7) (S)-2-Aceto-2-hydroxybutanoate <=> (R)-3-Hydroxy-3-methyl-2-oxopentanoate (R05069, EC 1.1.1.86). Catalysed by ketol-acid reductoisomerase: ilvC.
(8) (R)-3-Hydroxy-3-methyl-2-oxopentanoate <=> (R)-2,3-Dihydroxy-3-methylpentanoate. (R)-2,3-Dihydroxy-3-methylpentanoate + NADP+ <=> (R)-3-Hydroxy-3-methyl-2-oxopentanoate + NADPH + H+ (R05068, EC 1.1.1.86). Catalysed by ketol-acid reductoisomerase: ilvC.
(9) (R)-2,3-Dihydroxy-3-methylpentanoate <=> (S)-3-Methyl-2-oxopentanoic acid. (R)-2,3-Dihydroxy-3-methylpentanoate <=> (S)-3-Methyl-2-oxopentanoic acid + H2O (R05070, EC 4.2.1.9). Catalysed by dihydroxy-acid dehydratase: ilvD.
(10) (S)-3-Methyl-2-oxopentanoic acid <=> L-Isoleucine. L-Isoleucine + 2-Oxoglutarate <=> (S)-3-Methyl-2-oxopentanoic acid + L-Glutamate (R02199, EC 2.6.1.42). Catalysed by branched-chain amino acid aminotransferase: MTX78_05650, MTX78_11705, MTX78_17440.

Reaction sequence 2
(1) 5-Phospho-alpha-D-ribose 1-diphosphate <=> 1-(5-Phospho-D-ribosyl)-ATP. 1-(5-Phospho-D-ribosyl)-ATP + Diphosphate <=> ATP + 5-Phospho-alpha-D-ribose 1-diphosphate (R01071, EC 2.4.2.17). Catalysed by ATP phosphoribosyltransferase: hisG (MTX78_11355).
(2) 1-(5-Phospho-D-ribosyl)-ATP <=> Phosphoribosyl-AMP. 1-(5-Phospho-D-ribosyl)-ATP + H2O <=> Phosphoribosyl-AMP + Diphosphate (R04035, EC 3.6.1.31). Catalysed by phosphoribosyl-AMP cyclohydrolase / phosphoribosyl-ATP pyrophosphohydrolase: hisIE (MTX78_11400).
(3) Phosphoribosyl-AMP <=> 5-(5-Phospho-D-ribosylaminoformimino)-1-(5-phosphoribosyl)-imidazole-4-carboxamide. Phosphoribosyl-AMP + H2O <=> 5-(5-Phospho-D-ribosylaminoformimino)-1-(5-phosphoribosyl)-imidazole-4-carboxamide (R04037, EC 3.5.4.19). Catalysed by phosphoribosyl-AMP cyclohydrolase / phosphoribosyl-ATP pyrophosphohydrolase: hisIE.
(4) 5-(5-Phospho-D-ribosylaminoformimino)-1-(5-phosphoribosyl)-imidazole-4-carboxamide <=> N-(5'-Phospho-D-1'-ribulosylformimino)-5-amino-1-(5''-phospho-D-ribosyl)-4-imidazolecarboxamide (R04640, EC 5.3.1.16). Catalysed by phosphoribosylformimino-5-aminoimidazole carboxamide ribotide isomerase: hisA (MTX78_11390).
(5) N-(5'-Phospho-D-1'-ribulosylformimino)-5-amino-1-(5''-phospho-D-ribosyl)-4-imidazolecarboxamide <=> D-erythro-1-(Imidazol-4-yl)glycerol 3-phosphate. N-(5'-Phospho-D-1'-ribulosylformimino)-5-amino-1-(5''-phospho-D-ribosyl)-4-imidazolecarboxamide + L-Glutamine <=> D-erythro-1-(Imidazol-4-yl)glycerol 3-phosphate + 1-(5'-Phosphoribosyl)-5-amino-4-imidazolecarboxamide + L-Glutamate (R04558, EC 4.3.2.10). Catalysed by imidazole glycerol-phosphate synthase subunit HisF: hisF (MTX78_11395); imidazole glycerol-phosphate synthase subunit HisH: hisH (MTX78_11385).
(6) D-erythro-1-(Imidazol-4-yl)glycerol 3-phosphate <=> 3-(Imidazol-4-yl)-2-oxopropyl phosphate. D-erythro-1-(Imidazol-4-yl)glycerol 3-phosphate <=> 3-(Imidazol-4-yl)-2-oxopropyl phosphate + H2O (R03457, EC 4.2.1.19). Catalysed by imidazoleglycerol-phosphate dehydratase / histidinol-phosphatase: hisB (MTX78_11380).
(7) 3-(Imidazol-4-yl)-2-oxopropyl phosphate <=> L-Histidinol phosphate. L-Histidinol phosphate + 2-Oxoglutarate <=> 3-(Imidazol-4-yl)-2-oxopropyl phosphate + L-Glutamate (R03243, EC 2.6.1.9). Catalysed by histidinol-phosphate aminotransferase: hisC (MTX78_11365).
(8) L-Histidinol phosphate <=> L-Histidinol. L-Histidinol phosphate + H2O <=> L-Histidinol + Orthophosphate (R03013, EC 3.1.3.15). Catalysed by imidazoleglycerol-phosphate dehydratase / histidinol-phosphatase: hisB.
(9) L-Histidinol <=> L-Histidinal. L-Histidinol + NAD+ <=> L-Histidinal + NADH + H+ (R03012, EC 1.1.1.23). Catalysed by histidinol dehydrogenase: hisD (MTX78_11360).
(10) L-Histidinal <=> L-Histidine. L-Histidinal + H2O + NAD+ <=> L-Histidine + NADH + H+ (R01163, EC 1.1.1.23). Catalysed by histidinol dehydrogenase: hisD.

Reaction sequence 3
(1) L-Glutamate <=> L-Glutamyl-tRNA(Glu). tRNA(Glu) + L-Glutamate + ATP <=> L-Glutamyl-tRNA(Glu) + Diphosphate + AMP (R05578, EC 6.1.1.17). Catalysed by glutamyl-tRNA synthetase: gltX (MTX78_00100), MTX78_03590.
(2) L-Glutamyl-tRNA(Glu) <=> (S)-4-Amino-5-oxopentanoate. L-Glutamyl-tRNA(Glu) + NADPH + H+ <=> (S)-4-Amino-5-oxopentanoate + tRNA(Glu) + NADP+ (R04109, EC 1.2.1.70). Catalysed by glutamyl-tRNA reductase: hemA (MTX78_21795).
(3) (S)-4-Amino-5-oxopentanoate <=> 5-Aminolevulinate. 5-Aminolevulinate <=> (S)-4-Amino-5-oxopentanoate (R02272, EC 5.4.3.8). Catalysed by glutamate-1-semialdehyde 2,1-aminomutase: hemL (MTX78_08905).
(4) 5-Aminolevulinate <=> Porphobilinogen. 2 5-Aminolevulinate <=> Porphobilinogen + 2 H2O (R00036, EC 4.2.1.24). Catalysed by porphobilinogen synthase: hemB (MTX78_00505).
(5) Porphobilinogen <=> Hydroxymethylbilane. 4 Porphobilinogen + H2O <=> Hydroxymethylbilane + 4 Ammonia (R00084, EC 2.5.1.61). Catalysed by hydroxymethylbilane synthase: hemC (MTX78_18525).
(6) Hydroxymethylbilane <=> Uroporphyrinogen III. Hydroxymethylbilane <=> Uroporphyrinogen III + H2O (R03165, EC 4.2.1.75). Catalysed by uroporphyrinogen-III synthase: MTX78_01920.
(7) Uroporphyrinogen III <=> Coproporphyrinogen III. Uroporphyrinogen III <=> Coproporphyrinogen III + 4 CO2 (R03197, EC 4.1.1.37). Catalysed by uroporphyrinogen decarboxylase: hemE (MTX78_06295).
(8) Coproporphyrinogen III <=> Protoporphyrinogen IX. Coproporphyrinogen III + Oxygen <=> Protoporphyrinogen IX + 2 CO2 + 2 H2O (R03220, EC 1.3.3.3). Catalysed by coproporphyrinogen III oxidase: hemF (MTX78_11615).
(9) Protoporphyrinogen IX <=> Protoporphyrin. Protoporphyrinogen IX + 3 Oxygen <=> Protoporphyrin + 3 Hydrogen peroxide (R03222, EC 1.3.3.4). Catalysed by protoporphyrinogen/coproporphyrinogen III oxidase: hemG (MTX78_16265).
(10) Protoporphyrin <=> Heme. Protoporphyrin + Fe2+ <=> Heme + 2 H+ (R00310, EC 4.98.1.1). Catalysed by protoporphyrin/coproporphyrin ferrochelatase: hemH (MTX78_02460).

Reaction sequence 4
(1) L-Aspartate <=> 4-Phospho-L-aspartate. ATP + L-Aspartate <=> ADP + 4-Phospho-L-aspartate (R00480, EC 2.7.2.4). Catalysed by aspartate kinase: MTX78_06275, MTX78_07855, MTX78_10030; bifunctional aspartokinase / homoserine dehydrogenase 1: thrA (MTX78_22175).
(2) 4-Phospho-L-aspartate <=> L-Aspartate 4-semialdehyde. L-Aspartate 4-semialdehyde + Orthophosphate + NADP+ <=> 4-Phospho-L-aspartate + NADPH + H+ (R02291, EC 1.2.1.11). Catalysed by aspartate-semialdehyde dehydrogenase: MTX78_20125.
(3) L-Aspartate 4-semialdehyde <=> (2S,4S)-4-Hydroxy-2,3,4,5-tetrahydrodipicolinate. L-Aspartate 4-semialdehyde + Pyruvate <=> (2S,4S)-4-Hydroxy-2,3,4,5-tetrahydrodipicolinate + H2O (R10147, EC 4.3.3.7). Catalysed by 4-hydroxy-tetrahydrodipicolinate synthase: MTX78_05040, dapA (MTX78_10425).
(4) (2S,4S)-4-Hydroxy-2,3,4,5-tetrahydrodipicolinate <=> 2,3,4,5-Tetrahydrodipicolinate. 2,3,4,5-Tetrahydrodipicolinate + NAD+ + H2O <=> (2S,4S)-4-Hydroxy-2,3,4,5-tetrahydrodipicolinate + NADH + H+ (R04198, EC 1.17.1.8). Catalysed by 4-hydroxy-tetrahydrodipicolinate reductase: dapB (MTX78_16890). Alternatively: 2,3,4,5-Tetrahydrodipicolinate + NADP+ + H2O <=> (2S,4S)-4-Hydroxy-2,3,4,5-tetrahydrodipicolinate + NADPH + H+ (R04199, EC 1.17.1.8). Catalysed by 4-hydroxy-tetrahydrodipicolinate reductase: dapB.
(5) 2,3,4,5-Tetrahydrodipicolinate <=> LL-2,6-Diaminoheptanedioate. LL-2,6-Diaminoheptanedioate + 2-Oxoglutarate <=> 2,3,4,5-Tetrahydrodipicolinate + L-Glutamate + H2O (R07613, EC 2.6.1.83). Catalysed by LL-diaminopimelate aminotransferase: MTX78_22770.
(6) LL-2,6-Diaminoheptanedioate <=> meso-2,6-Diaminoheptanedioate (R02735, EC 5.1.1.7). Catalysed by diaminopimelate epimerase: dapF (MTX78_19215).
(7) meso-2,6-Diaminoheptanedioate <=> L-Lysine. meso-2,6-Diaminoheptanedioate <=> L-Lysine + CO2 (R00451, EC 4.1.1.20). Catalysed by diaminopimelate decarboxylase: lysA (MTX78_07850).

Reaction sequence 5
(1) Chorismate <=> Anthranilate. Chorismate + Ammonia <=> Anthranilate + Pyruvate + H2O (R00985, EC 4.1.3.27). Catalysed by anthranilate synthase component I: MTX78_08680; anthranilate synthase component II: MTX78_08685. Alternatively: Chorismate + L-Glutamine <=> Anthranilate + Pyruvate + L-Glutamate (R00986, EC 4.1.3.27). Catalysed by anthranilate synthase component I: MTX78_08680; anthranilate synthase component II: MTX78_08685.
(2) Anthranilate <=> N-(5-Phospho-D-ribosyl)anthranilate. N-(5-Phospho-D-ribosyl)anthranilate + Diphosphate <=> Anthranilate + 5-Phospho-alpha-D-ribose 1-diphosphate (R01073, EC 2.4.2.18). Catalysed by anthranilate phosphoribosyltransferase: trpD (MTX78_08690).
(3) N-(5-Phospho-D-ribosyl)anthranilate <=> 1-(2-Carboxyphenylamino)-1-deoxy-D-ribulose 5-phosphate (R03509, EC 5.3.1.24). Catalysed by phosphoribosylanthranilate isomerase: MTX78_08700, MTX78_11265.
(4) 1-(2-Carboxyphenylamino)-1-deoxy-D-ribulose 5-phosphate <=> Indoleglycerol phosphate. 1-(2-Carboxyphenylamino)-1-deoxy-D-ribulose 5-phosphate <=> Indoleglycerol phosphate + CO2 + H2O (R03508, EC 4.1.1.48). Catalysed by indole-3-glycerol phosphate synthase: trpC (MTX78_08695).
(5) Indoleglycerol phosphate <=> L-Tryptophan. L-Serine + Indoleglycerol phosphate <=> L-Tryptophan + D-Glyceraldehyde 3-phosphate + H2O (R02722, EC 4.2.1.20). Catalysed by tryptophan synthase alpha chain: trpA (MTX78_08710); tryptophan synthase beta chain: trpB (MTX78_08705).

Reaction sequence 6
(1) L-Aspartate <=> 4-Phospho-L-aspartate. Reaction R00480 (MTX78_06275, MTX78_07855, MTX78_10030, thrA), as in step 1 of reaction sequence 4.
(2) 4-Phospho-L-aspartate <=> L-Aspartate 4-semialdehyde. Reaction R02291 (MTX78_20125), as in step 2 of reaction sequence 4.
(3) L-Aspartate 4-semialdehyde <=> L-Homoserine. L-Homoserine + NAD+ <=> L-Aspartate 4-semialdehyde + NADH + H+ (R01773, EC 1.1.1.3). Catalysed by homoserine dehydrogenase: MTX78_20195; bifunctional aspartokinase / homoserine dehydrogenase 1: thrA. Alternatively: L-Homoserine + NADP+ <=> L-Aspartate 4-semialdehyde + NADPH + H+ (R01775, EC 1.1.1.3). Catalysed by homoserine dehydrogenase: MTX78_20195; bifunctional aspartokinase / homoserine dehydrogenase 1: thrA.
(4) L-Homoserine <=> O-Phospho-L-homoserine. ATP + L-Homoserine <=> ADP + O-Phospho-L-homoserine (R01771, EC 2.7.1.39). Catalysed by homoserine kinase: MTX78_22180.
(5) O-Phospho-L-homoserine <=> L-Threonine. O-Phospho-L-homoserine + H2O <=> L-Threonine + Orthophosphate (R01466, EC 4.2.3.1). Catalysed by threonine synthase: MTX78_04260, thrC (MTX78_22185).

Reaction sequence 7 (genes listed for only part of it)
(1) Geranylgeranyl diphosphate <=> Prephytoene diphosphate. 2 Geranylgeranyl diphosphate <=> Diphosphate + Prephytoene diphosphate (R02065, EC 2.5.1.32). Catalysed by 15-cis-phytoene synthase: MTX78_06835.
(2) Prephytoene diphosphate <=> 15-cis-Phytoene. Prephytoene diphosphate <=> Diphosphate + 15-cis-Phytoene (R04218, EC 2.5.1.32). Catalysed by 15-cis-phytoene synthase: MTX78_06835.
(3) 15-cis-Phytoene <=> 15,9'-dicis-Phytofluene. Reaction R09653. No gene is listed for this step.
(4) 15,9'-dicis-Phytofluene <=> 9,15,9'-tricis-zeta-Carotene. Reaction R09654. No gene is listed for this step.
(5) 9,15,9'-tricis-zeta-Carotene <=> 9,9'-dicis-zeta-Carotene. Reaction R09655. No gene is listed for this step.
(6) 9,9'-dicis-zeta-Carotene <=> 7,9,9'-tricis-Neurosporene. Reaction R09656. No gene is listed for this step.
(7) 7,9,9'-tricis-Neurosporene <=> 7,9,7',9'-tetracis-Lycopene. Reaction R09658. No gene is listed for this step.
(8) 7,9,7',9'-tetracis-Lycopene <=> Lycopene. Reaction R07512. No gene is listed for this step.
(9) From the product of step 2: 15-cis-Phytoene <=> all-trans-Phytofluene. 15-cis-Phytoene + Acceptor <=> all-trans-Phytofluene + Reduced acceptor (R09692, EC 1.3.99.28, 1.3.99.29, 1.3.99.31). Catalysed by phytoene desaturase: crtI (MTX78_06830).
(10) all-trans-Phytofluene <=> all-trans-zeta-Carotene. all-trans-Phytofluene + Acceptor <=> all-trans-zeta-Carotene + Reduced acceptor (R04787, EC 1.3.99.28, 1.3.99.29, 1.3.99.31). Catalysed by phytoene desaturase: crtI.
(11) all-trans-zeta-Carotene <=> all-trans-Neurosporene. all-trans-zeta-Carotene + Reduced acceptor + Oxygen <=> all-trans-Neurosporene + 2 H2O + Acceptor (R04798, EC 1.3.99.26, 1.3.99.28, 1.3.99.31). Catalysed by phytoene desaturase: crtI.
(12) all-trans-Neurosporene <=> Lycopene. all-trans-Neurosporene + Reduced acceptor + Oxygen <=> Lycopene + Acceptor + 2 H2O (R04800, EC 1.3.99.26, 1.3.99.31). Catalysed by phytoene desaturase: crtI.

Reaction sequence 8
(1) L-Valine <=> 3-Methyl-2-oxobutanoic acid. Reaction R01214 (MTX78_05650, MTX78_11705, MTX78_17440), as in step 5 of reaction sequence 1.
(2) 3-Methyl-2-oxobutanoic acid <=> 2-Dehydropantoate. 5,10-Methylenetetrahydrofolate + 3-Methyl-2-oxobutanoic acid + H2O <=> Tetrahydrofolate + 2-Dehydropantoate (R01226, EC 2.1.2.11). Catalysed by 3-methyl-2-oxobutanoate hydroxymethyltransferase: panB (MTX78_17840).
(3) 2-Dehydropantoate <=> (R)-Pantoate. (R)-Pantoate + NADP+ <=> 2-Dehydropantoate + NADPH + H+ (R02472, EC 1.1.1.169). Catalysed by 2-dehydropantoate 2-reductase: MTX78_15780.
(4) New starting compound: L-Aspartate <=> beta-Alanine. L-Aspartate <=> beta-Alanine + CO2 (R00489, EC 4.1.1.11). Catalysed by aspartate 1-decarboxylase: MTX78_00150.
(5) (R)-Pantoate + beta-Alanine <=> Pantothenate. ATP + (R)-Pantoate + beta-Alanine <=> AMP + Diphosphate + Pantothenate (R02473, EC 6.3.2.1). Catalysed by pantoate--beta-alanine ligase: panC (MTX78_00145).

Reaction sequence 9
(1) 3-Methyl-2-oxobutanoic acid + Acetyl-CoA <=> alpha-Isopropylmalate. alpha-Isopropylmalate + CoA <=> Acetyl-CoA + 3-Methyl-2-oxobutanoic acid + H2O (R01213, EC 2.3.3.13). Catalysed by 2-isopropylmalate synthase: MTX78_05630.
(2) alpha-Isopropylmalate <=> (2R,3S)-3-Isopropylmalate. alpha-Isopropylmalate <=> 2-Isopropylmaleate + H2O (R03968, EC 4.2.1.33). Catalysed by 3-isopropylmalate/(R)-2-methylmalate dehydratase large subunit: leuC (MTX78_05635); 3-isopropylmalate/(R)-2-methylmalate dehydratase small subunit: leuD (MTX78_05640). Then: (2R,3S)-3-Isopropylmalate <=> 2-Isopropylmaleate + H2O (R04001, EC 4.2.1.33). Catalysed by 3-isopropylmalate/(R)-2-methylmalate dehydratase large subunit: leuC; 3-isopropylmalate/(R)-2-methylmalate dehydratase small subunit: leuD.
(3) (2R,3S)-3-Isopropylmalate => 4-Methyl-2-oxopentanoate. (2R,3S)-3-Isopropylmalate + NAD+ <=> (2S)-2-Isopropyl-3-oxosuccinate + NADH + H+ (R04426, EC 1.1.1.85). Catalysed by 3-isopropylmalate dehydrogenase: leuB (MTX78_05645). Then: 4-Methyl-2-oxopentanoate + CO2 <=> (2S)-2-Isopropyl-3-oxosuccinate (R01652). Non-enzymatic.

Reaction sequence 10
(1) D-Glucose 1-phosphate <=> dTDP-glucose. dTTP + D-Glucose 1-phosphate <=> Diphosphate + dTDP-glucose (R02328, EC 2.7.7.24). Catalysed by glucose-1-phosphate thymidylyltransferase: MTX78_01780, MTX78_20295, rfbA (MTX78_21665).
(2) dTDP-glucose <=> dTDP-4-oxo-6-deoxy-D-glucose. dTDP-glucose <=> dTDP-4-oxo-6-deoxy-D-glucose + H2O (R06513, EC 4.2.1.46). Catalysed by dTDP-glucose 4,6-dehydratase: MTX78_04860, rfbB (MTX78_21675).
(3) dTDP-4-oxo-6-deoxy-D-glucose <=> dTDP-4-dehydro-beta-L-rhamnose (R06514, EC 5.1.3.13). Catalysed by dTDP-4-dehydrorhamnose 3,5-epimerase: rfbC (MTX78_05335), rfbC (MTX78_20770).
(4) dTDP-4-dehydro-beta-L-rhamnose <=> dTDP-L-rhamnose. dTDP-L-rhamnose + NADP+ <=> dTDP-4-dehydro-beta-L-rhamnose + NADPH + H+ (R02777, EC 1.1.1.133). Catalysed by dTDP-4-dehydrorhamnose reductase: rfbD (MTX78_04085), MTX78_18510, MTX78_19185, MTX78_19190.

Reaction sequence 11
(1) beta-Carotene <=> Echinenone. beta-Carotene + 2 Reduced acceptor + 2 Oxygen <=> Echinenone + 2 Acceptor + 3 H2O (R05345, EC 1.14.99.63). Catalysed by beta-carotene/zeaxanthin 4-ketolase: MTX78_06855.
(2) Echinenone <=> Canthaxanthin. Echinenone + 2 Reduced acceptor + 2 Oxygen <=> Canthaxanthin + 2 Acceptor + 3 H2O (R07563, EC 1.14.99.63). Catalysed by beta-carotene/zeaxanthin 4-ketolase: MTX78_06855.
(3) Canthaxanthin <=> Phoenicoxanthin. Canthaxanthin + 2 Reduced ferredoxin + H+ + Oxygen <=> Phoenicoxanthin + 2 Oxidized ferredoxin + H2O (R07568, EC 1.14.15.24). Catalysed by beta-carotene 3-hydroxylase: MTX78_06815.
(4) Phoenicoxanthin <=> Astaxanthin. Phoenicoxanthin + 2 Reduced ferredoxin + H+ + Oxygen <=> Astaxanthin + 2 Oxidized ferredoxin + H2O (R07572, EC 1.14.15.24). Catalysed by beta-carotene 3-hydroxylase: MTX78_06815.

Reaction sequence 12
(1) Lycopene <=> gamma-Carotene (R05341, EC 5.5.1.19). Catalysed by lycopene beta-cyclase: MTX78_21390.
(2) gamma-Carotene <=> beta-Carotene (R03824, EC 5.5.1.19). Catalysed by lycopene beta-cyclase: MTX78_21390.
(3) beta-Carotene <=> beta-Cryptoxanthin. beta-Carotene + 2 Reduced ferredoxin + H+ + Oxygen <=> beta-Cryptoxanthin + 2 Oxidized ferredoxin + H2O (R07558, EC 1.14.15.24). Catalysed by beta-carotene 3-hydroxylase: MTX78_06815.
(4) beta-Cryptoxanthin <=> Zeaxanthin. beta-Cryptoxanthin + 2 Reduced ferredoxin + H+ + Oxygen <=> Zeaxanthin + 2 Oxidized ferredoxin + H2O (R07559, EC 1.14.15.24). Catalysed by beta-carotene 3-hydroxylase: MTX78_06815.

Reaction sequence 13
(1) L-Serine <=> O-Acetyl-L-serine. L-Serine + Acetyl-CoA <=> O-Acetyl-L-serine + CoA (R00586, EC 2.3.1.30). Catalysed by serine O-acetyltransferase: MTX78_04830.
(2) O-Acetyl-L-serine + Hydrogen sulfide <=> L-Cysteine. O-Acetyl-L-serine + Hydrogen sulfide <=> L-Cysteine + Acetate (R00897, EC 2.5.1.47). Catalysed by cysteine synthase: cysK (MTX78_04825), MTX78_14020.

Reaction sequence 14 (genes listed for only part of it)
(1) GTP <=> 2,5-Diamino-6-(5-phospho-D-ribosylamino)pyrimidin-4(3H)-one. GTP + 4 H2O <=> Formate + 2,5-Diamino-6-(5-phospho-D-ribosylamino)pyrimidin-4(3H)-one + 2 Orthophosphate (R00425, EC 3.5.4.25). Catalysed by 3,4-dihydroxy 2-butanone 4-phosphate synthase / GTP cyclohydrolase II: MTX78_10280.
(2) 2,5-Diamino-6-(5-phospho-D-ribosylamino)pyrimidin-4(3H)-one <=> 5-Amino-6-(5'-phosphoribosylamino)uracil. 2,5-Diamino-6-(5-phospho-D-ribosylamino)pyrimidin-4(3H)-one + H2O <=> 5-Amino-6-(5'-phosphoribosylamino)uracil + Ammonia (R03459, EC 3.5.4.26). Catalysed by diaminohydroxyphosphoribosylaminopyrimidine deaminase / 5-amino-6-(5-phosphoribosylamino)uracil reductase: ribD (MTX78_21700).
(3) 5-Amino-6-(5'-phosphoribosylamino)uracil <=> 5-Amino-6-(5'-phospho-D-ribitylamino)uracil. 5-Amino-6-(5'-phospho-D-ribitylamino)uracil + NADP+ <=> 5-Amino-6-(5'-phosphoribosylamino)uracil + NADPH + H+ (R03458, EC 1.1.1.193). Catalysed by diaminohydroxyphosphoribosylaminopyrimidine deaminase / 5-amino-6-(5-phosphoribosylamino)uracil reductase: ribD.
(4) 5-Amino-6-(5'-phospho-D-ribitylamino)uracil <=> 5-Amino-6-(1-D-ribitylamino)uracil. Reaction R07280. No gene is listed for this step.
(5) New starting compound: D-Ribulose 5-phosphate <=> L-3,4-Dihydroxybutan-2-one 4-phosphate. D-Ribulose 5-phosphate <=> L-3,4-Dihydroxybutan-2-one 4-phosphate + Formate (R07281, EC 4.1.99.12). Catalysed by 3,4-dihydroxy 2-butanone 4-phosphate synthase / GTP cyclohydrolase II: MTX78_10280.
(6) 5-Amino-6-(1-D-ribitylamino)uracil + L-3,4-Dihydroxybutan-2-one 4-phosphate <=> 6,7-Dimethyl-8-(D-ribityl)lumazine. 5-Amino-6-(1-D-ribitylamino)uracil + L-3,4-Dihydroxybutan-2-one 4-phosphate <=> 6,7-Dimethyl-8-(D-ribityl)lumazine + 2 H2O + Orthophosphate (R04457, EC 2.5.1.78). Catalysed by 6,7-dimethyl-8-ribityllumazine synthase: ribH (MTX78_00025).
(7) 6,7-Dimethyl-8-(D-ribityl)lumazine <=> Riboflavin. 2 6,7-Dimethyl-8-(D-ribityl)lumazine <=> Riboflavin + 5-Amino-6-(1-D-ribitylamino)uracil (R00066, EC 2.5.1.9). Catalysed by riboflavin synthase: MTX78_11630.
(8) Riboflavin <=> FMN. ATP + Riboflavin <=> ADP + FMN (R00549, EC 2.7.1.26). Catalysed by riboflavin kinase / FMN adenylyltransferase: MTX78_17045.
(9) FMN <=> FAD. ATP + FMN <=> Diphosphate + FAD (R00161, EC 2.7.7.2). Catalysed by riboflavin kinase / FMN adenylyltransferase: MTX78_17045.

Reaction sequence 15 (genes listed for only part of it)
(1) D-Glyceraldehyde 3-phosphate + Pyruvate <=> 1-Deoxy-D-xylulose 5-phosphate. Pyruvate + D-Glyceraldehyde 3-phosphate <=> 1-Deoxy-D-xylulose 5-phosphate + CO2 (R05636, EC 2.2.1.7). Catalysed by 1-deoxy-D-xylulose-5-phosphate synthase: dxs (MTX78_20150).
(2) 1-Deoxy-D-xylulose 5-phosphate <=> 2-C-Methyl-D-erythritol 4-phosphate. 2-C-Methyl-D-erythritol 4-phosphate + NADP+ <=> 1-Deoxy-D-xylulose 5-phosphate + NADPH + H+ (R05688, EC 1.1.1.267). Catalysed by 1-deoxy-D-xylulose-5-phosphate reductoisomerase: MTX78_17535.
(3) 2-C-Methyl-D-erythritol 4-phosphate <=> 4-(Cytidine 5'-diphospho)-2-C-methyl-D-erythritol. 2-C-Methyl-D-erythritol 4-phosphate + CTP <=> 4-(Cytidine 5'-diphospho)-2-C-methyl-D-erythritol + Diphosphate (R05633, EC 2.7.7.60). Catalysed by 2-C-methyl-D-erythritol 4-phosphate cytidylyltransferase: MTX78_21415.
(4) 4-(Cytidine 5'-diphospho)-2-C-methyl-D-erythritol <=> 2-Phospho-4-(cytidine 5'-diphospho)-2-C-methyl-D-erythritol. 4-(Cytidine 5'-diphospho)-2-C-methyl-D-erythritol + ATP <=> 2-Phospho-4-(cytidine 5'-diphospho)-2-C-methyl-D-erythritol + ADP (R05634, EC 2.7.1.148). Catalysed by 4-diphosphocytidyl-2-C-methyl-D-erythritol kinase: ispE (MTX78_04495).
(5) 2-Phospho-4-(cytidine 5'-diphospho)-2-C-methyl-D-erythritol <=> 2-C-Methyl-D-erythritol 2,4-cyclodiphosphate. 2-Phospho-4-(cytidine 5'-diphospho)-2-C-methyl-D-erythritol <=> 2-C-Methyl-D-erythritol 2,4-cyclodiphosphate + CMP (R05637, EC 4.6.1.12). Catalysed by 2-C-methyl-D-erythritol 2,4-cyclodiphosphate synthase: ispF (MTX78_02065).
(6) 2-C-Methyl-D-erythritol 2,4-cyclodiphosphate <=> 1-Hydroxy-2-methyl-2-butenyl 4-diphosphate. 2-C-Methyl-D-erythritol 2,4-cyclodiphosphate + 2 Reduced ferredoxin <=> 1-Hydroxy-2-methyl-2-butenyl 4-diphosphate + H2O + 2 Oxidized ferredoxin (R08689, EC 1.17.7.1). Catalysed by (E)-4-hydroxy-3-methylbut-2-enyl-diphosphate synthase: ispG (MTX78_12105). Alternatively: 1-Hydroxy-2-methyl-2-butenyl 4-diphosphate + H2O + Oxidized flavodoxin <=> 2-C-Methyl-D-erythritol 2,4-cyclodiphosphate + Reduced flavodoxin (R10859, EC 1.17.7.3). Catalysed by (E)-4-hydroxy-3-methylbut-2-enyl-diphosphate synthase: ispG.
(7) 1-Hydroxy-2-methyl-2-butenyl 4-diphosphate <=> Isopentenyl diphosphate. 1-Hydroxy-2-methyl-2-butenyl 4-diphosphate + 2 Reduced ferredoxin + 2 H+ <=> Isopentenyl diphosphate + 2 Oxidized ferredoxin + H2O (R05884, EC 1.17.7.4). Catalysed by 4-hydroxy-3-methylbut-2-en-1-yl diphosphate reductase: MTX78_03910, MTX78_06850.
(8) Isopentenyl diphosphate <=> Dimethylallyl diphosphate. Reaction R01123. No gene is listed for this step.

Reaction sequence 16 (genes listed for only part of it)
(1) Chorismate <=> Isochorismate (R01717, EC 5.4.4.2). Catalysed by isochorismate synthase: MTX78_15925.
(2) Isochorismate <=> 2-Succinyl-5-enolpyruvyl-6-hydroxy-3-cyclohexene-1-carboxylate. Isochorismate + 2-Oxoglutarate <=> 2-Succinyl-5-enolpyruvyl-6-hydroxy-3-cyclohexene-1-carboxylate + CO2 (R08165, EC 2.2.1.9). Catalysed by 2-succinyl-5-enolpyruvyl-6-hydroxy-3-cyclohexene-1-carboxylate synthase: menD (MTX78_15930).
(3) 2-Succinyl-5-enolpyruvyl-6-hydroxy-3-cyclohexene-1-carboxylate <=> (1R,6R)-6-Hydroxy-2-succinylcyclohexa-2,4-diene-1-carboxylate. Reaction R08166. No gene is listed for this step.
(4) (1R,6R)-6-Hydroxy-2-succinylcyclohexa-2,4-diene-1-carboxylate <=> 2-Succinylbenzoate. Reaction R04031. No gene is listed for this step.
(5) 2-Succinylbenzoate <=> 2-Succinylbenzoyl-CoA. ATP + 2-Succinylbenzoate + CoA <=> AMP + Diphosphate + 2-Succinylbenzoyl-CoA (R04030, EC 6.2.1.26). Catalysed by o-succinylbenzoate---CoA ligase: MTX78_15965.

The pathway described above: Biosynthesis of secondary metabolites - Hymenobacter tibetensis
KEGG pathway htb01110
Class: Pathway map
